FSW8-bin-1 (celawson87/reverseEcology): Carbon fixation in photosynthetic organisms
Organism: an organism or community that the file does not name
3 reactions and 3 genes.
The model file names no subsystems; reactions are grouped by the subsystem or pathway that their identifiers have in BiGG, VMH, KEGG or MetaCyc, so a group may be only a fragment of its pathway.

- Sedoheptulose 1,7-bisphosphate <-> Glycerone-phosphate + D-Erythrose4-phosphate in the cytosol. Sedoheptulose 1,7-bisphosphate D-glyceraldehyde-3-phosphate-lyase (EC 4.1.2.-, 4.1.2.13), encoded by FSW8-bin-1_CDS_2889.
- D-fructose-6-phosphate + Glyceraldehyde3-phosphate <-> D-Xylulose5-phosphate + D-Erythrose4-phosphate in the cytosol. D Fructose 6 phosphate D glyceraldehyde 3 phosphate glycolaldehyde transferase (EC 2.2.1.1), encoded by FSW8-bin-1_CDS_1528.
- H2O + Sedoheptulose 1,7-bisphosphate -> Phosphate + Sedoheptulose7-phosphate in the cytosol. Sedoheptulose 1,7-bisphosphate 1-phosphohydrolase (EC 3.1.3.11, 3.1.3.37), encoded by FSW8-bin-1_CDS_2014.